GCA_036503815.1 (dienerlab/2026_strain_course): siroheme biosynthesis
Organism: an organism or community that the file does not name
5 reactions and 1 gene.

1. S-Adenosyl-L-methionine:uroporphyrin-III C-methyltransferase (rxn02287_c0), EC 2.1.1.107
   2 S-Adenosyl-L-methionine + UroporphyrinogenIII <=> H+ + 2 S-Adenosyl-homocysteine + Precorrin 2  (cytosol)
   Genes: AP027764_1_397

2. S-adenosyl-L-methionine:uroporphyrinogen-III C-methyltransferase (rxn05005_c0), EC 2.1.1.107
   S-Adenosyl-L-methionine + UroporphyrinogenIII <=> H+ + S-Adenosyl-homocysteine + Precorrin 1  (cytosol)
   Genes: AP027764_1_397

3. S-adenosyl-L-methionine:precorrin-1 C-methyltransferase (rxn05006_c0), EC 2.1.1.107
   S-Adenosyl-L-methionine + Precorrin 1 <=> S-Adenosyl-homocysteine + Precorrin 2  (cytosol)
   Genes: AP027764_1_397

4. S-Adenosyl-L-methionine:uroporphyrin-III C-methyltransferase (rxn02774_c0), EC 1.3.1.76
   NAD + Precorrin 2 => 2 H+ + NADH + Sirohydrochlorin  (cytosol)
   Genes: AP027764_1_397

5. S-Adenosyl-L-methionine:uroporphyrin-III C-methyltransferase (rxn02056_c0), EC 4.99.1.4
   Fe2+ + Sirohydrochlorin => 2 H+ + Siroheme  (cytosol)
   Genes: AP027764_1_397